sucrose degradation II (sucrose synthase) in Oribacterium sp. P6A1
Subsystem of Oribacterium_sp._P6A1_[OrispP6A1_FD]-draft (thh32/MiMiC2), a genome-scale metabolic model of Oribacterium sp. P6A1. It holds 3 reactions and 1 gene.

- ATP + D-Fructose → H+ + ADP + D-fructose-6-phosphate in the cytosol. ATP:D-fructose 6-phosphotransferase (EC 2.7.1.4), encoded by scaffold00001_73889_74737.
- ATP + D-Fructose → H+ + ADP + 6-O-phosphonato-beta-D-fructofuranose in the cytosol. ATP:D-fructose 6-phosphotransferase (EC 2.7.1.4), encoded by scaffold00001_73889_74737.
- ATP + FRUCTOSE → H+ + ADP + 6-O-phosphonato-beta-D-fructofuranose in the cytosol. ATP:D-fructose 6-phosphotransferase (EC 2.7.1.4), encoded by scaffold00001_73889_74737.